One subsystem of Path2Models BMID000000140561, a genome-scale metabolic model of Arcobacter nitrofigilis (strain ATCC 33309 / DSM 7299 / LMG 7604 / NCTC 12251 / CI): 8 reactions and 9 genes.
The model assigns no subsystems; reactions are grouped by the KEGG pathway of their KEGG reaction, so a group may be only a fragment of its pathway. Arrows are two-way because the pipeline did not curate directions.

reaction | equation | compartment | EC | gene rule | PMID
ATP:(R)-glycerate 3-phosphotransferase | H(+) + 3-phospho-D-glycerate + ADP <-> D-glycerate + ATP | intracellular | 2.7.1.31 | Arnit_1028 | -
D-Glyceraldehyde:NAD+ oxidoreductase | H2O + D-glyceraldehyde + NAD(+) <-> 2 H(+) + NADH(2-) + D-glycerate | intracellular | 1.2.1.3 | Arnit_0877 or Arnit_2776 | -
acyl-CoA:1-acyl-sn-glycerol-3-phosphate 2-O-acyltransferase | a 1,2-diacylglycerol-3-phosphate + CoA <-> 1-acyl-sn-glycerol 3-phosphate + acyl-CoA | intracellular | 2.3.1.51 | Arnit_0415 or Arnit_3072 | -
acyl-CoA:sn-glycerol-3-phosphate 1-O-acyltransferase | CoA + 1-acyl-sn-glycerol 3-phosphate <-> acyl-CoA + sn-glycerol 3-phosphate(2-) | intracellular | 2.3.1.15 | Arnit_0471 or Arnit_2751 | -
ATP:glycerol 3-phosphotransferase | H(+) + sn-glycerol 3-phosphate(2-) + ADP <-> ATP + alditol | intracellular | 2.7.1.30 | Arnit_0878 | -
sn-glycerol-3-phosphate phosphohydrolase | H2O + sn-glycerol 3-phosphate(2-) <-> alditol + phosphate | intracellular | 3.1.3.21 | Arnit_0878 | -
ATP:1,2-diacylglycerol 3-phosphotransferase | H(+) + a 1,2-diacylglycerol-3-phosphate + ADP <-> ATP + 1,2-diacyl-sn-glycerol | intracellular | 2.7.1.107 | Arnit_3136 | -
1,2-diacyl-sn-glycerol 3-phosphate phosphohydrolase | 1,2-diacyl-sn-glycerol + phosphate <-> a 1,2-diacylglycerol-3-phosphate + H2O | intracellular | 3.1.3.4, 3.1.3.81 | Arnit_3136 | -

Subsystem: Glycerolipid metabolism